Cardiolipin Biosynthesis CL(22:5(4Z,7Z,10Z,13Z,16Z)/16:0/16:0/22:5(7Z,10Z,13Z,16Z,19Z)) (SMP0233852)

Organism: Homo sapiens
Category: Metabolite Pathway / Metabolic

Summary
Cardiolipin (CL) is an important component of the inner mitochondrial membrane where it constitutes about 20% of the total lipid composition. It is essential for the optimal function of numerous enzymes that are involved in mitochondrial energy metabolism (Wikipedia). Cardiolipin biosynthesis occurs mainly in the mitochondria, but there also exists an alternative synthesis route for CDP-diacylglycerol that takes place in the endoplasmic reticulum. This second route may supplement this pathway. All membrane-localized enzymes are coloured dark green in the image. First, dihydroxyacetone phosphate (or glycerone phosphate) from glycolysis is used by the cytosolic enzyme glycerol-3-phosphate dehydrogenase [NAD(+)] to synthesize sn-glycerol 3-phosphate. Second, the mitochondrial outer membrane enzyme glycerol-3-phosphate acyltransferase esterifies an acyl-group to the sn-1 position of sn-glycerol 3-phosphate to form 1-acyl-sn-glycerol 3-phosphate (lysophosphatidic acid or LPA). Third, the enzyme 1-acyl-sn-glycerol-3-phosphate acyltransferase converts LPA into phosphatidic acid (PA or 1,2-diacyl-sn-glycerol 3-phosphate) by esterifying an acyl-group to the sn-2 position of the glycerol backbone. PA is then transferred to the inner mitochondrial membrane to continue cardiolipin synthesis. Fourth, magnesium-dependent phosphatidate cytidylyltransferase catalyzes the conversion of PA into CDP-diacylglycerol. Fifth, CDP-diacylglycerol--glycerol-3-phosphate 3-phosphatidyltransferase synthesizes phosphatidylglycerophosphate (PGP). Sixth, phosphatidylglycerophosphatase and protein-tyrosine phosphatase dephosphorylates PGP to form phosphatidylglycerol (PG). Last, cardiolipin synthase catalyzes the synthesis of cardiolipin by transferring a phosphatidyl group from a second CDP-diacylglycerol to PG. It requires a divalent metal cation cofactor.

Proteins
Glycerol-3-phosphate dehydrogenase [NAD(+)], cytoplasmic (GPD1, P21695); 1-Acyl-sn-glycerol-3-phosphate acyltransferase epsilon (AGPAT5, Q9NUQ2); Phosphatidate cytidylyltransferase 2 (CDS2, O95674); CDP-diacylglycerol--glycerol-3-phosphate 3-phosphatidyltransferase, mitochondrial (PGS1, Q32NB8); Phosphatidylglycerophosphatase and protein-tyrosine phosphatase 1 (PTPMT1, Q8WUK0); Cardiolipin synthase (CRLS1, Q9UJA2); Glycerol-3-phosphate acyltransferase

Genes in the diagram
GPAM

Metabolites
CDP-DG(16:0/22:5(7Z,10Z,13Z,16Z,19Z)); CDP-DG(22:5(4Z,7Z,10Z,13Z,16Z)/16:0); Coenzyme A; Cytidine monophosphate; Cytidine triphosphate; Dihydroxyacetone phosphate; Glycerol 3-phosphate; Hydrogen Ion; LysoPA(22:5(4Z,7Z,10Z,13Z,16Z)/0:0); NAD; NADH; Osbondoyl-CoA; PA(22:5(4Z,7Z,10Z,13Z,16Z)/16:0); PG(16:0/16:0); PGP(22:5(4Z,7Z,10Z,13Z,16Z)/16:0); Phosphate; Pyrophosphate; Water

Reactions among these elements
1. Cytidine triphosphate + PA(22:5(4Z,7Z,10Z,13Z,16Z)/16:0) => Pyrophosphate + CDP-DG(22:5(4Z,7Z,10Z,13Z,16Z)/16:0); catalysed by Phosphatidate cytidylyltransferase 2 (CDS2)
2. Dihydroxyacetone phosphate + NADH => Glycerol 3-phosphate + NAD; catalysed by Glycerol-3-phosphate dehydrogenase [NAD(+)], cytoplasmic (GPD1)
3. CDP-DG(22:5(4Z,7Z,10Z,13Z,16Z)/16:0) + Glycerol 3-phosphate => PGP(22:5(4Z,7Z,10Z,13Z,16Z)/16:0) + Cytidine monophosphate; catalysed by CDP-diacylglycerol--glycerol-3-phosphate 3-phosphatidyltransferase, mitochondrial (PGS1)
4. Osbondoyl-CoA + Glycerol 3-phosphate => Coenzyme A + LysoPA(22:5(4Z,7Z,10Z,13Z,16Z)/0:0); catalysed by Glycerol-3-phosphate acyltransferase (GPAM)

References
PMID 16678169, PMID 21173190, PMID 22409430, PMID 18238778, PMID 24549054, PMID 7772607, PMID 14702039, PMID 17974005